Metabolic pathways - Candidatus Nitrotoga sp. AM1P (part 6 of 6)
KEGG pathway nim01100
Organism: Candidatus Nitrotoga sp. AM1P (Prokaryotes > Bacteria > Betaproteobacteria > Nitrotoga)
The steps and any description are KEGG's general ones. This genome's genes are matched to them by orthology.

## Further reactions
* Menaquinone <=> Menaquinol. Menaquinone + H+ + NADH <=> Menaquinol + NAD+ (R02964, EC 1.6.5.2). Catalysed by NAD(P)H dehydrogenase (quinone): W01_08090.
* 2-Polyprenyl-6-methoxyphenol <=> 2-Polyprenyl-6-methoxy-1,4-benzoquinone. 2-Polyprenyl-6-methoxyphenol + Oxygen <=> 2-Polyprenyl-6-methoxy-1,4-benzoquinone + H2O (R08773, EC 1.14.13.-). Catalysed by 2-octaprenyl-6-methoxyphenol hydroxylase: W01_17010.
* 2-Polyprenyl-6-methoxy-1,4-benzoquinone <=> 2-Polyprenyl-3-methyl-6-methoxy-1,4-benzoquinone. 2-Polyprenyl-6-methoxy-1,4-benzoquinone + S-Adenosyl-L-methionine <=> 2-Polyprenyl-3-methyl-6-methoxy-1,4-benzoquinone + S-Adenosyl-L-homocysteine (R08774). Catalysed by demethylmenaquinone methyltransferase / 2-methoxy-6-polyprenyl-1,4-benzoquinol methylase: ubiE.
* 2-Polyprenyl-3-methyl-6-methoxy-1,4-benzoquinone <=> 2-Polyprenyl-3-methyl-5-hydroxy-6-methoxy-1,4-benzoquinone. 2-Polyprenyl-3-methyl-6-methoxy-1,4-benzoquinone + Reduced acceptor + Oxygen <=> 2-Polyprenyl-3-methyl-5-hydroxy-6-methoxy-1,4-benzoquinone + Acceptor + H2O (R08775, EC 1.14.13.-). Catalysed by 3-demethoxyubiquinol 3-hydroxylase: coq7.
* Links Ubiquinol and Ubiquinone. 2 Ubiquinol + Oxygen + 4 H+ <=> 2 Ubiquinone + 2 H2O + 4 H+ (R11325, EC 7.1.1.7). Catalysed by cytochrome bd ubiquinol oxidase subunit I: cydB (W01_00420); cytochrome bd ubiquinol oxidase subunit II: cydA (W01_00410).
* meso-2,6-Diaminoheptanedioate <=> UDP-N-acetylmuramoyl-L-alanyl-gamma-D-glutamyl-meso-2,6-diaminopimelate. ATP + UDP-N-acetylmuramoyl-L-alanyl-D-glutamate + meso-2,6-Diaminoheptanedioate <=> ADP + Orthophosphate + UDP-N-acetylmuramoyl-L-alanyl-gamma-D-glutamyl-meso-2,6-diaminopimelate (R02788, EC 6.3.2.13). Catalysed by UDP-N-acetylmuramoyl-L-alanyl-D-glutamate--2,6-diaminopimelate ligase: murE (W01_19580).
* UDP-N-acetylmuramoyl-L-alanyl-gamma-D-glutamyl-meso-2,6-diaminopimelate <=> UDP-N-acetylmuramoyl-L-alanyl-D-glutamyl-6-carboxy-L-lysyl-D-alanyl-D-alanine. ATP + UDP-N-acetylmuramoyl-L-alanyl-gamma-D-glutamyl-meso-2,6-diaminopimelate + D-Alanyl-D-alanine <=> ADP + Orthophosphate + UDP-N-acetylmuramoyl-L-alanyl-D-glutamyl-6-carboxy-L-lysyl-D-alanyl-D-alanine (R04617, EC 6.3.2.10). Catalysed by UDP-N-acetylmuramoyl-tripeptide--D-alanyl-D-alanine ligase: murF (W01_19570).
* UDP-N-acetylmuramoyl-L-alanyl-D-glutamyl-6-carboxy-L-lysyl-D-alanyl-D-alanine <=> Undecaprenyl-diphospho-N-acetylmuramoyl-L-alanyl-D-glutamyl-meso-2,6-diaminopimeloyl-D-alanyl-D-alanine. UDP-N-acetylmuramoyl-L-alanyl-D-glutamyl-6-carboxy-L-lysyl-D-alanyl-D-alanine + di-trans,poly-cis-Undecaprenyl phosphate <=> UMP + Undecaprenyl-diphospho-N-acetylmuramoyl-L-alanyl-D-glutamyl-meso-2,6-diaminopimeloyl-D-alanyl-D-alanine (R05630, EC 2.7.8.13). Catalysed by phospho-N-acetylmuramoyl-pentapeptide-transferase: mraY (W01_19560).
* Undecaprenyl-diphospho-N-acetylmuramoyl-L-alanyl-D-glutamyl-meso-2,6-diaminopimeloyl-D-alanyl-D-alanine <=> Undecaprenyl-diphospho-N-acetylmuramoyl-(N-acetylglucosamine)-L-alanyl-D-glutamyl-meso-2,6-diaminopimeloyl-D-alanyl-D-alanine. Undecaprenyl-diphospho-N-acetylmuramoyl-L-alanyl-D-glutamyl-meso-2,6-diaminopimeloyl-D-alanyl-D-alanine + UDP-N-acetyl-alpha-D-glucosamine <=> Undecaprenyl-diphospho-N-acetylmuramoyl-(N-acetylglucosamine)-L-alanyl-D-glutamyl-meso-2,6-diaminopimeloyl-D-alanyl-D-alanine + UDP (R05032, EC 2.4.1.227). Catalysed by UDP-N-acetylglucosamine--N-acetylmuramyl-(pentapeptide) pyrophosphoryl-undecaprenol N-acetylglucosamine transferase: murG (W01_19530).
* UDP-glucose <=> Cellulose. UDP-glucose + Cellulose <=> UDP + Cellulose (R02889, EC 2.4.1.12). Catalysed by cellulose synthase (UDP-forming): bcsA (W01_08850).
* O-Succinyl-L-homoserine <=> L-Homocysteine. O-Succinyl-L-homoserine + Hydrogen sulfide <=> L-Homocysteine + Succinate (R01288, EC 2.5.1.-). Catalysed by O-succinylhomoserine sulfhydrylase: metZ (W01_07940).
* 3-Hydroxyanthranilate <=> Cinnavalininate. 2 3-Hydroxyanthranilate + 4 Oxygen <=> Cinnavalininate + 2 Superoxide + 2 Hydrogen peroxide + 2 H+ (R02670, EC 1.11.1.6). Catalysed by catalase: katA.
* Nicotinate D-ribonucleotide <=> Nicotinate D-ribonucleoside. Nicotinate D-ribonucleotide + H2O <=> Nicotinate D-ribonucleoside + Orthophosphate (R03346, EC 3.1.3.5). Catalysed by 5'-nucleotidase: W01_25820; 5'/3'-nucleotidase: surE.
* NAD+ <=> NADP+. ATP + NAD+ <=> ADP + NADP+ (R00104, EC 2.7.1.23). Catalysed by NAD+ kinase: nadK (W01_24600).
* NAD+ <=> NADP+. NADPH + NAD+ + H+ <=> NADP+ + NADH + H+ (R13176, EC 7.1.1.1). Catalysed by proton-translocating NAD(P)+ transhydrogenase subunit alpha: pntAA (W01_07490), pntAB (W01_07500); proton-translocating NAD(P)+ transhydrogenase subunit beta: pntB (W01_07510).
* dGDP <=> dGTP. dGTP + Pyruvate <=> dGDP + Phosphoenolpyruvate (R01858, EC 2.7.1.40). Catalysed by pyruvate kinase: pykA, W01_18010.
* dGDP <=> dGMP. ATP + dGMP <=> ADP + dGDP (R02090, EC 2.7.4.8). Catalysed by guanylate kinase: gmk.
* L-Alanine <=> Pyruvate. L-Alanine + NAD+ + H2O <=> Pyruvate + Ammonia + NADH + H+ (R00396, EC 1.4.1.1). Catalysed by alanine dehydrogenase: ald (W01_01630).
* L-Alanine <=> D-Alanine (R00401, EC 5.1.1.1). Catalysed by alanine racemase: dadX (W01_25360).
* D-Arginine <=> 5-Guanidino-2-oxopentanoate. D-Arginine + 2-Oxo acid <=> 5-Guanidino-2-oxopentanoate + D-Amino acid (R02924, EC 2.6.1.21). Catalysed by D-alanine transaminase: W01_08690.
* Indole <=> L-Tryptophan. L-Serine + Indole <=> L-Tryptophan + H2O (R00674, EC 4.2.1.20). Catalysed by tryptophan synthase alpha chain: trpA; tryptophan synthase beta chain: trpB.
* O-Phospho-L-serine <=> L-Cysteine. O-Phospho-L-serine + Hydrogen sulfide <=> L-Cysteine + Orthophosphate (R07274, EC 2.5.1.47). Catalysed by cysteine synthase: cysK_1, cysK_2.
* Thymine <=> Thymidine. Thymidine + Orthophosphate <=> Thymine + 2-Deoxy-D-ribose 1-phosphate (R01570, EC 2.4.2.2). Catalysed by purine/pyrimidine-nucleoside phosphorylase: W01_21760.
* dTTP <=> dTMP. dTTP + H2O <=> dTMP + Diphosphate (R11323, EC 3.6.1.-). Catalysed by nucleoside triphosphate pyrophosphatase: W01_16790.
* Thymidine <=> dTMP. dTMP + H2O <=> Thymidine + Orthophosphate (R01569, EC 3.1.3.5). Catalysed by 5'-nucleotidase: W01_25820; 5'/3'-nucleotidase: surE.
* 7,8-Diaminononanoate <=> 8-Amino-7-(carboxyamino)nonanoate. 7,8-Diaminononanoate + CO2 <=> 8-Amino-7-(carboxyamino)nonanoate (R12933, EC 6.3.3.3). Catalysed by dethiobiotin synthetase: bioD.
* 3-Hydroxypimeloyl-CoA <=> 3-Oxopimeloyl-CoA. 3-Hydroxypimeloyl-CoA + NAD+ <=> 3-Oxopimeloyl-CoA + NADH + H+ (R05305, EC 1.1.1.35). Catalysed by 3-hydroxyacyl-CoA dehydrogenase: fadB_acbP.
* 3-Oxopimeloyl-CoA <=> Glutaryl-CoA. 3-Oxopimeloyl-CoA + CoA <=> Glutaryl-CoA + Acetyl-CoA (R05586, EC 2.3.1.16). Catalysed by acetyl-CoA acyltransferase: fadA.
* Biotin <=> Biotinyl-5'-AMP. ATP + Biotin <=> Diphosphate + Biotinyl-5'-AMP (R01074, EC 6.3.4.15). Catalysed by BirA family transcriptional regulator, biotin operon repressor / biotin---[acetyl-CoA-carboxylase] ligase: birA (W01_15980).
* Biotinyl-5'-AMP <=> Holo-[carboxylase]. Biotinyl-5'-AMP + Apo-[carboxylase] <=> AMP + Holo-[carboxylase] (R05145, EC 6.3.4.15). Catalysed by BirA family transcriptional regulator, biotin operon repressor / biotin---[acetyl-CoA-carboxylase] ligase: birA.
* HCO3- <=> CO2. HCO3- + H+ <=> CO2 + H2O (R10092, EC 4.2.1.1). Catalysed by carbonic anhydrase: W01_08790, W01_09070.
* Maltose <=> D-Glucose. Amylose + n D-Glucose <=> n Maltose (R05196, EC 2.4.1.25). Catalysed by 4-alpha-glucanotransferase: W01_11680; 4-alpha-glucanotransferase: W01_07030.
* 7,8-Dihydrobiopterin <=> Biopterin. 7,8-Dihydrobiopterin + NADP+ <=> Biopterin + NADPH + H+ (R12644, EC 1.5.1.33). Catalysed by pteridine reductase: ptr1 (W01_16360).
* Tetrahydrobiopterin <=> Biopterin. Tetrahydrobiopterin + 2 NADP+ <=> Biopterin + 2 NADPH + 2 H+ (R01812, EC 1.5.1.33). Catalysed by pteridine reductase: ptr1.
* 4a-Hydroxytetrahydrobiopterin <=> Dihydrobiopterin. 4a-Hydroxytetrahydrobiopterin <=> Dihydrobiopterin + H2O (R04734, EC 4.2.1.96). Catalysed by 4a-hydroxytetrahydrobiopterin dehydratase: W01_24530.
* Tetrahydrobiopterin <=> 7,8-Dihydrobiopterin. Tetrahydrobiopterin + NADP+ <=> 7,8-Dihydrobiopterin + NADPH + H+ (R11765, EC 1.5.1.3, 1.5.1.33). Catalysed by dihydrofolate reductase: dfrA; pteridine reductase: ptr1.
* O-Acetyl-L-serine <=> S-Sulfo-L-cysteine. O-Acetyl-L-serine + Thiosulfate <=> S-Sulfo-L-cysteine + Acetate (R03132, EC 2.5.1.144). Catalysed by S-sulfo-L-cysteine synthase (O-acetyl-L-serine-dependent): cysM (W01_06110).
* Reduced FMN <=> Prenylated FMNH2. Dimethylallyl phosphate + Reduced FMN <=> Prenylated FMNH2 + Orthophosphate (R11225, EC 2.5.1.129). Catalysed by flavin prenyltransferase: ubiX.
* S-(Hydroxymethyl)glutathione <=> S-Formylglutathione. S-(Hydroxymethyl)glutathione + NAD+ <=> S-Formylglutathione + NADH + H+ (R06983, EC 1.1.1.284). Catalysed by S-(hydroxymethyl)glutathione dehydrogenase / alcohol dehydrogenase: W01_04540.
* S-Formylglutathione <=> Formate. S-Formylglutathione + H2O <=> Formate + Glutathione (R00527, EC 3.1.2.12). Catalysed by S-formylglutathione hydrolase: W01_04550.
* Molybdoenzyme molybdenum cofactor <=> Guanylyl molybdenum cofactor. Molybdoenzyme molybdenum cofactor + GTP <=> Guanylyl molybdenum cofactor + Diphosphate (R11581, EC 2.7.7.77). Catalysed by molybdenum cofactor guanylyltransferase: mobA (W01_04780).
* Propanoate <=> Propanoyl-CoA. ATP + Propanoate + CoA <=> AMP + Diphosphate + Propanoyl-CoA (R00925, EC 6.2.1.1). Catalysed by acetyl-CoA synthetase: acsA.
* Propanoate <=> Propanoyl phosphate. ATP + Propanoate <=> ADP + Propanoyl phosphate (R01353, EC 2.7.2.1). Catalysed by acetate kinase: ackA.
* D-Tagatose 6-phosphate <=> D-Tagatose 1,6-bisphosphate. D-Tagatose 6-phosphate + ATP <=> D-Tagatose 1,6-bisphosphate + ADP (R03236, EC 2.7.1.11). Catalysed by ATP-dependent phosphofructokinase / diphosphate-dependent phosphofructokinase: pfp.
* myo-Inositol 4-phosphate <=> myo-Inositol. myo-Inositol 4-phosphate + H2O <=> myo-Inositol + Orthophosphate (R01186, EC 3.1.3.25). Catalysed by myo-inositol-1(or 4)-monophosphatase: suhB.
* Putrescine <=> N-Acetylputrescine. Acetyl-CoA + Putrescine <=> CoA + N-Acetylputrescine (R01154, EC 2.3.1.57). Catalysed by diamine N-acetyltransferase: W01_09940.
* 3,4-Dihydroxymandelaldehyde <=> 3,4-Dihydroxyphenylethyleneglycol. 3,4-Dihydroxyphenylethyleneglycol + NAD+ <=> 3,4-Dihydroxymandelaldehyde + NADH + H+ (R04880, EC 1.1.1.1). Catalysed by S-(hydroxymethyl)glutathione dehydrogenase / alcohol dehydrogenase: W01_04540.
* sn-Glycerol 3-phosphate <=> Glycerone phosphate. sn-Glycerol 3-phosphate + NAD+ <=> Glycerone phosphate + NADH + H+ (R00842, EC 1.1.1.94). Catalysed by glycerol-3-phosphate dehydrogenase (NAD(P)+): gpsA (W01_12290).
* sn-Glycerol 3-phosphate <=> Glycerone phosphate. sn-Glycerol 3-phosphate + NADP+ <=> Glycerone phosphate + NADPH + H+ (R00844, EC 1.1.1.94). Catalysed by glycerol-3-phosphate dehydrogenase (NAD(P)+): gpsA.
* sn-Glycerol 3-phosphate <=> 1-Acyl-sn-glycerol 3-phosphate. Acyl phosphate + sn-Glycerol 3-phosphate <=> 1-Acyl-sn-glycerol 3-phosphate + Orthophosphate (R12241, EC 2.3.1.275). Catalysed by acyl phosphate:glycerol-3-phosphate acyltransferase: plsY (W01_20620).
* 1,2-Diacyl-sn-glycerol <=> Phosphatidate. ATP + 1,2-Diacyl-sn-glycerol <=> ADP + Phosphatidate (R02240, EC 2.7.1.107). Catalysed by diacylglycerol kinase (ATP): dgkA (W01_08880).
* CDP-diacylglycerol <=> Phosphatidylglycerophosphate. CDP-diacylglycerol + sn-Glycerol 3-phosphate <=> CMP + Phosphatidylglycerophosphate (R01801, EC 2.7.8.5). Catalysed by CDP-diacylglycerol---glycerol-3-phosphate 3-phosphatidyltransferase: pgsA (W01_00160).
* Phosphatidylglycerophosphate <=> Phosphatidylglycerol. Phosphatidylglycerophosphate + H2O <=> Phosphatidylglycerol + Orthophosphate (R02029, EC 3.1.3.27). Catalysed by phosphatidylglycerophosphatase A: W01_16680.
* Cardiolipin <=> Phosphatidylglycerol. 2 Phosphatidylglycerol <=> Cardiolipin + Glycerol (R07390, EC 2.7.8.-). Catalysed by cardiolipin synthase A/B: clsB (W01_26300).
* D-Glucose 6-phosphate <=> D-Glucose. ATP + D-Glucose <=> ADP + D-Glucose 6-phosphate (R00299, EC 2.7.1.2). Catalysed by glucokinase: glk.
* D-Glucose 6-phosphate <=> D-Fructose 6-phosphate (R00771, EC 5.3.1.9). Catalysed by glucose-6-phosphate isomerase: pgi.
* D-Ornithine <=> 5-Amino-2-oxopentanoic acid. D-Ornithine + 2-Oxo acid <=> 5-Amino-2-oxopentanoic acid + D-Amino acid (R02459, EC 2.6.1.21). Catalysed by D-alanine transaminase: W01_08690.
* Cys-Gly <=> Glycine + L-Cysteine. Cys-Gly + H2O <=> L-Cysteine + Glycine (R00899, EC 3.4.11.1, 3.4.11.2). Catalysed by leucyl aminopeptidase: pepA (W01_00040), W01_23630; aminopeptidase N: pepN (W01_17930).
* Glutathione <=> R-S-Glutathione. RX + Glutathione <=> Halide + R-S-Glutathione (R03522, EC 2.5.1.18). Catalysed by glutathione S-transferase: W01_22460, attY (W01_24120).
* R-S-Cysteinylglycine <=> S-Substituted L-cysteine. R-S-Cysteinylglycine + H2O <=> S-Substituted L-cysteine + Glycine (R04951, EC 3.4.11.1, 3.4.11.2). Catalysed by leucyl aminopeptidase: pepA, W01_23630; aminopeptidase N: pepN.
* L-Fuculose 1-phosphate <=> Glycerone phosphate. L-Fuculose 1-phosphate <=> Glycerone phosphate + (S)-Lactaldehyde (R02262, EC 4.1.2.17). Catalysed by L-fuculose-phosphate aldolase: W01_11230, W01_23160.
* Nitroalkane <=> Nitrite. Ethylnitronate + Oxygen + Reduced FMN <=> Acetaldehyde + Nitrite + FMN + H2O (R00025, EC 1.13.12.16). Catalysed by nitronate monooxygenase: W01_22260.
* L-Asparagine <=> L-Aspartate. ATP + L-Aspartate + L-Glutamine + H2O <=> AMP + Diphosphate + L-Asparagine + L-Glutamate (R00578, EC 6.3.5.4). Catalysed by asparagine synthase (glutamine-hydrolysing): asnB (W01_03680), W01_08260.
* ITP <=> IMP. ITP + H2O <=> IMP + Diphosphate (R00720, EC 3.6.1.66). Catalysed by XTP/dITP diphosphohydrolase: W01_17860.
* ITP <=> IDP. ATP + IDP <=> ADP + ITP (R00722, EC 2.7.4.6). Catalysed by nucleoside-diphosphate kinase: ndk.
* Ethanol <=> Acetaldehyde. Ethanol + NAD+ <=> Acetaldehyde + NADH + H+ (R00754, EC 1.1.1.1). Catalysed by S-(hydroxymethyl)glutathione dehydrogenase / alcohol dehydrogenase: W01_04540.
* ADP-ribose <=> D-Ribose 5-phosphate. ADP-ribose + H2O <=> AMP + D-Ribose 5-phosphate (R01054, EC 3.6.1.13, 3.6.1.-). Catalysed by ADP-ribose diphosphatase: W01_01280.
* Acyl-[acyl-carrier protein] <=> trans-2,3-Dehydroacyl-[acyl-carrier protein]. Acyl-[acyl-carrier protein] + NADP+ <=> trans-2,3-Dehydroacyl-[acyl-carrier protein] + NADPH + H+ (R01404, EC 1.3.1.10). Catalysed by enoyl-[acyl-carrier protein] reductase I: fabI.
* Cob(I)alamin <=> Cobamide coenzyme. ATP + Cob(I)alamin <=> Triphosphate + Cobamide coenzyme (R01492, EC 2.5.1.17). Catalysed by cob(I)alamin adenosyltransferase: W01_08420.
* Deoxycytidine <=> dCMP. dCMP + H2O <=> Deoxycytidine + Orthophosphate (R01664, EC 3.1.3.5). Catalysed by 5'-nucleotidase: W01_25820; 5'/3'-nucleotidase: surE.
* (R)-S-Lactoylglutathione <=> (R)-Lactate. (R)-S-Lactoylglutathione + H2O <=> Glutathione + (R)-Lactate (R01736, EC 3.1.2.6). Catalysed by hydroxyacylglutathione hydrolase: gloB (W01_25460).
* O-Acetyl-L-homoserine <=> L-Homoserine. Acetyl-CoA + L-Homoserine <=> CoA + O-Acetyl-L-homoserine (R01776, EC 2.3.1.31). Catalysed by homoserine O-acetyltransferase/O-succinyltransferase: metX.
* Nicotinamide-beta-riboside <=> Nicotinamide D-ribonucleotide. Nicotinamide D-ribonucleotide + H2O <=> Nicotinamide-beta-riboside + Orthophosphate (R02323, EC 3.1.3.5). Catalysed by 5'-nucleotidase: W01_25820; 5'/3'-nucleotidase: surE.
* Nicotinamide D-ribonucleotide <=> NAD+. ATP + Nicotinamide D-ribonucleotide <=> Diphosphate + NAD+ (R00137, EC 2.7.7.18). Catalysed by nicotinate-nucleotide adenylyltransferase: nadD.
* Nicotinamide D-ribonucleotide <=> Nicotinate D-ribonucleotide. Nicotinamide D-ribonucleotide + H2O <=> Nicotinate D-ribonucleotide + Ammonia (R02322, EC 3.5.1.42). Catalysed by nicotinamide-nucleotide amidase: W01_07930.
* Deoxyuridine <=> dUMP. dUMP + H2O <=> Deoxyuridine + Orthophosphate (R02102, EC 3.1.3.5). Catalysed by 5'-nucleotidase: W01_25820; 5'/3'-nucleotidase: surE.
* (R)-S-Lactoylglutathione <=> Methylglyoxal. (R)-S-Lactoylglutathione <=> Glutathione + Methylglyoxal (R02530, EC 4.4.1.5). Catalysed by lactoylglutathione lyase: gloA (W01_01970).
* beta-D-Fructose 6-phosphate <=> alpha-D-Glucose 6-phosphate. alpha-D-Glucose 6-phosphate <=> beta-D-Fructose 6-phosphate (R02740, EC 5.3.1.9). Catalysed by glucose-6-phosphate isomerase: pgi.
* 3-Oxoacyl-[acyl-carrier protein] <=> (3R)-3-Hydroxyacyl-[acyl-carrier protein]. (3R)-3-Hydroxyacyl-[acyl-carrier protein] + NADP+ <=> 3-Oxoacyl-[acyl-carrier protein] + NADPH + H+ (R02767, EC 1.1.1.100). Catalysed by 3-oxoacyl-[acyl-carrier protein] reductase: fabG_2.
* (3R)-3-Hydroxyacyl-[acyl-carrier protein] <=> trans-2,3-Dehydroacyl-[acyl-carrier protein]. (3R)-3-Hydroxyacyl-[acyl-carrier protein] <=> trans-2,3-Dehydroacyl-[acyl-carrier protein] + H2O (R10208, EC 4.2.1.59). Catalysed by 3-hydroxyacyl-[acyl-carrier-protein] dehydratase: fabZ.
* UDP-N-acetylmuramoyl-L-alanine <=> UDP-N-acetylmuramoyl-L-alanyl-D-glutamate. ATP + UDP-N-acetylmuramoyl-L-alanine + D-Glutamate <=> ADP + Orthophosphate + UDP-N-acetylmuramoyl-L-alanyl-D-glutamate (R02783, EC 6.3.2.9). Catalysed by UDP-N-acetylmuramoylalanine--D-glutamate ligase: murD (W01_19550).
* UDP-N-acetylmuramoyl-L-alanyl-gamma-D-glutamyl-L-lysine <=> UDPMurNAc(oyl-L-Ala-D-gamma-Glu-L-Lys-D-Ala-D-Ala). ATP + UDP-N-acetylmuramoyl-L-alanyl-gamma-D-glutamyl-L-lysine + D-Alanyl-D-alanine <=> ADP + Orthophosphate + UDPMurNAc(oyl-L-Ala-D-gamma-Glu-L-Lys-D-Ala-D-Ala) (R04573, EC 6.3.2.10). Catalysed by UDP-N-acetylmuramoyl-tripeptide--D-alanyl-D-alanine ligase: murF.
* UDPMurNAc(oyl-L-Ala-D-gamma-Glu-L-Lys-D-Ala-D-Ala) <=> MurAc(oyl-L-Ala-D-gamma-Glu-L-Lys-D-Ala-D-Ala)-diphospho-undecaprenol. UDPMurNAc(oyl-L-Ala-D-gamma-Glu-L-Lys-D-Ala-D-Ala) + di-trans,poly-cis-Undecaprenyl phosphate <=> UMP + MurAc(oyl-L-Ala-D-gamma-Glu-L-Lys-D-Ala-D-Ala)-diphospho-undecaprenol (R05629, EC 2.7.8.13). Catalysed by phospho-N-acetylmuramoyl-pentapeptide-transferase: mraY.
* MurAc(oyl-L-Ala-D-gamma-Glu-L-Lys-D-Ala-D-Ala)-diphospho-undecaprenol <=> Undecaprenyl-diphospho-N-acetylmuramoyl-(N-acetylglucosamine)-L-alanyl-gamma-D-glutamyl-L-lysyl-D-alanyl-D-alanine. MurAc(oyl-L-Ala-D-gamma-Glu-L-Lys-D-Ala-D-Ala)-diphospho-undecaprenol + UDP-N-acetyl-alpha-D-glucosamine <=> Undecaprenyl-diphospho-N-acetylmuramoyl-(N-acetylglucosamine)-L-alanyl-gamma-D-glutamyl-L-lysyl-D-alanyl-D-alanine + UDP (R05662, EC 2.4.1.227). Catalysed by UDP-N-acetylglucosamine--N-acetylmuramyl-(pentapeptide) pyrophosphoryl-undecaprenol N-acetylglucosamine transferase: murG.
* XTP <=> Xanthosine 5'-phosphate. XTP + H2O <=> Xanthosine 5'-phosphate + Diphosphate (R02720, EC 3.6.1.66). Catalysed by XTP/dITP diphosphohydrolase: W01_17860.
* Pantetheine <=> Pantetheine 4'-phosphate. ATP + Pantetheine <=> ADP + Pantetheine 4'-phosphate (R02971, EC 2.7.1.33). Catalysed by type III pantothenate kinase: W01_15970.
* 3-Mercaptolactate <=> Mercaptopyruvate. 3-Mercaptolactate + NAD+ <=> Mercaptopyruvate + NADH + H+ (R03104, EC 1.1.1.27). Catalysed by L-lactate dehydrogenase: ldh.
* UDP-N-acetylmuramoyl-L-alanine <=> UDP-N-acetylmuramate. ATP + UDP-N-acetylmuramate + L-Alanine <=> ADP + Orthophosphate + UDP-N-acetylmuramoyl-L-alanine (R03193, EC 6.3.2.8). Catalysed by UDP-N-acetylmuramate--alanine ligase: murC (W01_19520).
* 3'-AMP <=> Adenosine. 3'-AMP + H2O <=> Adenosine + Orthophosphate (R01562, EC 3.1.3.6). Catalysed by 5'/3'-nucleotidase: surE.
* 3'-UMP <=> Uridine. 3'-UMP + H2O <=> Uridine + Orthophosphate (R01877, EC 3.1.3.6). Catalysed by 5'/3'-nucleotidase: surE.
* Carbamate <=> Carbamoyl phosphate. ATP + Carbamate <=> ADP + Carbamoyl phosphate (R01395, EC 6.3.5.5). Catalysed by carbamoyl-phosphate synthase large subunit: carB; carbamoyl-phosphate synthase small subunit: carA.
* L-Selenocysteine <=> L-Alanine + Hydrogen selenide. L-Selenocysteine + Reduced acceptor <=> Hydrogen selenide + L-Alanine + Acceptor (R03599, EC 4.4.1.16). Catalysed by cysteine desulfurase / selenocysteine lyase: W01_23270.
* Glutaminyl-tRNA <=> L-Glutamine. ATP + L-Glutamine + tRNA(Gln) <=> AMP + Diphosphate + Glutaminyl-tRNA (R03652, EC 6.1.1.18). Catalysed by glutaminyl-tRNA synthetase: glnS (W01_16620).
* Phylloquinone <=> Phylloquinol. Phylloquinone + NADH + H+ <=> Phylloquinol + NAD+ (R03816, EC 1.6.5.2). Catalysed by NAD(P)H dehydrogenase (quinone): W01_08090.
* Glutaminyl-tRNA <=> L-Glutamyl-tRNA(Gln). Glutaminyl-tRNA + L-Glutamate + Orthophosphate + ADP <=> L-Glutamyl-tRNA(Gln) + L-Glutamine + ATP + H2O (R03905, EC 6.3.5.7). Catalysed by aspartyl-tRNA(Asn)/glutamyl-tRNA(Gln) amidotransferase subunit A: gatA (W01_15700); aspartyl-tRNA(Asn)/glutamyl-tRNA(Gln) amidotransferase subunit B: gatB (W01_15710); aspartyl-tRNA(Asn)/glutamyl-tRNA(Gln) amidotransferase subunit C: gatC (W01_15690).
* 3'-CMP <=> Cytidine. 3'-CMP + H2O <=> Cytidine + Orthophosphate (R02370, EC 3.1.3.6). Catalysed by 5'/3'-nucleotidase: surE.
* Phenylpropanoate <=> cis-3-(Carboxy-ethyl)-3,5-cyclo-hexadiene-1,2-diol. Phenylpropanoate + Oxygen + NADH + H+ <=> cis-3-(Carboxy-ethyl)-3,5-cyclo-hexadiene-1,2-diol + NAD+ (R06782, EC 1.14.12.19). Catalysed by 3-phenylpropionate/trans-cinnamate dioxygenase ferredoxin reductase component: W01_11750; 3-phenylpropionate/trans-cinnamate dioxygenase ferredoxin component: bedB.
* L-Selenocystathionine <=> Selenohomocysteine. L-Selenocystathionine + H2O <=> Selenohomocysteine + Ammonia + Pyruvate (R04941, EC 4.4.1.13). Catalysed by cysteine-S-conjugate beta-lyase: PatB.
* Selenohomocysteine <=> L-Selenomethionine. Selenohomocysteine + 5-Methyltetrahydropteroyltri-L-glutamate <=> L-Selenomethionine + Tetrahydropteroyltri-L-glutamate (R09365, EC 2.1.1.13, 2.1.1.14). Catalysed by 5-methyltetrahydrofolate--homocysteine methyltransferase: metH; 5-methyltetrahydropteroyltriglutamate--homocysteine methyltransferase: metE.
* L-Selenomethionine <=> Selenomethionyl-tRNA(Met). ATP + L-Selenomethionine + tRNA(Met) <=> AMP + Diphosphate + Selenomethionyl-tRNA(Met) (R04773, EC 6.1.1.10). Catalysed by methionyl-tRNA synthetase: metG (W01_22820).
* Guanosine 3'-phosphate <=> Guanosine. Guanosine 3'-phosphate + H2O <=> Guanosine + Orthophosphate (R02148, EC 3.1.3.6). Catalysed by 5'/3'-nucleotidase: surE.
* trans-3-Chloroallyl aldehyde <=> trans-3-Chloro-2-propene-1-ol. trans-3-Chloro-2-propene-1-ol + NAD+ <=> trans-3-Chloroallyl aldehyde + NADH + H+ (R05233, EC 1.1.1.1). Catalysed by S-(hydroxymethyl)glutathione dehydrogenase / alcohol dehydrogenase: W01_04540.
* cis-3-Chloroallyl aldehyde <=> cis-3-Chloro-2-propene-1-ol. cis-3-Chloro-2-propene-1-ol + NAD+ <=> cis-3-Chloroallyl aldehyde + NADH + H+ (R05234, EC 1.1.1.1). Catalysed by S-(hydroxymethyl)glutathione dehydrogenase / alcohol dehydrogenase: W01_04540.
* cis-2-Chloro-4-carboxymethylenebut-2-en-1,4-olide <=> 2-Chloromaleylacetate. cis-2-Chloro-4-carboxymethylenebut-2-en-1,4-olide + H2O <=> 2-Chloromaleylacetate (R05511, EC 3.1.1.45). Catalysed by carboxymethylenebutenolidase: W01_11650.
* 4-Fluoromuconolactone <=> 2-Maleylacetate. 4-Fluoromuconolactone + H2O <=> 2-Maleylacetate + Hydrofluoric acid (R08121, EC 3.1.1.45). Catalysed by carboxymethylenebutenolidase: W01_11650.
* (S)-2-Aminobutanoate <=> 2-Oxobutanoate. (S)-2-Aminobutanoate + 2-Oxoglutarate <=> 2-Oxobutanoate + L-Glutamate (R10991, EC 2.6.1.42). Catalysed by branched-chain amino acid aminotransferase: ilvE.
* (S)-2-Aminobutanoate <=> gamma-L-Glutamyl-L-2-aminobutyrate. ATP + L-Glutamate + (S)-2-Aminobutanoate <=> ADP + Orthophosphate + gamma-L-Glutamyl-L-2-aminobutyrate (R10993, EC 6.3.2.2). Catalysed by glutamate---cysteine ligase: gshA.
* H. pylori KDO2-lipid IVA <=> Stearoyl-KDO2-lipid IVA. Octadecanoyl-[acyl-carrier protein] + H. pylori KDO2-lipid IVA <=> Stearoyl-KDO2-lipid IVA + Acyl-carrier protein (R12193, EC 2.3.1.-). Catalysed by Kdo2-lipid IVA lauroyltransferase/acyltransferase: W01_18410, W01_18420.
* Acyl-[acyl-carrier protein] <=> Acyl phosphate. Acyl-[acyl-carrier protein] + Orthophosphate <=> Acyl phosphate + Acyl-carrier protein (R12240, EC 2.3.1.274). Catalysed by phosphate acyltransferase: plsX (W01_24310).
* Acyl-[acyl-carrier protein] + Malonyl-[acyl-carrier protein] <=> 3-Oxoacyl-[acyl-carrier protein] + CO2 + Acyl-carrier protein (R02768, EC 2.3.1.179). Catalysed by 3-oxoacyl-[acyl-carrier-protein] synthase II: fabF.

## Other genes on the map
* ccoN (W01_19280): cytochrome c oxidase cbb3-type, subunit I [K00404; EC 7.1.1.9]
* W01_19290: hypothetical protein [K00405]
* petA (W01_11800): ubiquinol-cytochrome c reductase iron-sulfur subunit [K00411; EC 7.1.1.8]
* petB (W01_11790): cytochrome b [K00412]
* petC (W01_11780): cytochrome c [K00413]
* W01_14830: aminotransferase [K00507; EC 1.14.19.1]
* atpB (W01_18510): F0 sector of membrane-bound ATP synthase, subunit a [K02108]
* atpF (W01_18530): F0 sector of membrane-bound ATP synthase, subunit b [K02109]
* atpE (W01_18520): F0 sector of membrane-bound ATP synthase, subunit c [K02110]
* atpA (W01_18550): membrane-bound ATP synthase, F1 sector, alpha-subunit [K02111; EC 7.1.2.2, 7.2.2.1]
* atpD (W01_18570): membrane-bound ATP synthase, F1 sector, beta-subunit [K02112; EC 7.1.2.2, 7.2.2.1]
* atpH (W01_18540): F1 sector of membrane-bound ATP synthase, delta subunit [K02113]
* atpC (W01_18580): F1 sector of membrane-bound ATP synthase, epsilon subunit [K02114]
* atpG (W01_18560): F1 sector of membrane-bound ATP synthase, gamma subunit [K02115]
* ftsI (W01_19590): penicillin-binding protein [K03587; EC 3.4.16.4]
* mtgA (W01_00670): monofunctional biosynthetic peptidoglycan transglycosylase [K03814; EC 2.4.99.28]
* W01_16150: penicillin-binding protein [K05366; EC 2.4.99.28, 3.4.16.4]
* mrdA (W01_15650): penicillin-binding protein [K05515; EC 3.4.16.4]
* W01_08680: peptidase [K07258; EC 3.4.16.4]
* W01_12270: hypothetical protein [K07258; EC 3.4.16.4]
* W01_19100: D-alanyl-D-alanine carboxypeptidase [K07259; EC 3.4.16.4, 3.4.21.-]
* W01_00450: hypothetical protein [K08738]
* W01_19710: hypothetical protein [K08738]

## Modules complete in this genome
* Valine/isoleucine biosynthesis, pyruvate => valine / 2-oxobutanoate => isoleucine (M00019)
* Serine biosynthesis, glycerate-3P => serine (M00020)
* Cysteine biosynthesis, serine => cysteine (M00021)
* Shikimate pathway, phosphoenolpyruvate + erythrose-4P => chorismate (M00022)
* Tryptophan biosynthesis, chorismate => tryptophan (M00023)
* Tetrahydrofolate biosynthesis, GTP => THF (M00126)
* Histidine biosynthesis, PRPP => histidine (M00026)
* Ornithine biosynthesis, glutamate => ornithine (M00028)
* Adenine ribonucleotide biosynthesis, IMP => ADP,ATP (M00049)
* Guanine ribonucleotide biosynthesis, IMP => GDP,GTP (M00050)
* Pyrimidine ribonucleotide biosynthesis, UMP => UDP/UTP,CDP/CTP (M00052)
* Deoxyribonucleotide biosynthesis, ADP/GDP/CDP/UDP => dATP/dGTP/dCTP/dUTP (M00053)
* beta-Oxidation, acyl-CoA synthesis (M00086)
* CMP-KDO biosynthesis, ribulose-5P => CMP-KDO (M00063)
* NADH:quinone oxidoreductase, prokaryotes (M00144)
* Succinate dehydrogenase, prokaryotes (M00149)
* Citrate cycle, first carbon oxidation, oxaloacetate => 2-oxoglutarate (M00010)
* Citrate cycle, second carbon oxidation, 2-oxoglutarate => oxaloacetate (M00011)
* Glycolysis, core module involving three-carbon compounds (M00002)
* Pentose phosphate pathway (Pentose phosphate cycle) (M00004)
* PRPP biosynthesis, ribose-5P => PRPP (M00005)
* Pentose phosphate pathway, oxidative phase, glucose-6P => ribulose-5P (M00006)
* Glycolysis (Embden-Meyerhof pathway), glucose => pyruvate (M00001)
* NAD biosynthesis, aspartate => quinolinate => NAD (M00115)
* Ubiquinone biosynthesis, prokaryotes, chorismate (+ polyprenyl-PP) => ubiquinol (M00117)
* Pentose phosphate pathway, non-oxidative phase, fructose-6P => ribose-5P (M00007)
* Citrate cycle (TCA cycle, Krebs cycle) (M00009)
* Proline biosynthesis, glutamate => proline (M00015)
* Lysine biosynthesis, succinyl-DAP pathway, aspartate => lysine (M00016)
* Threonine biosynthesis, aspartate => homoserine => threonine (M00018)
* Coenzyme A biosynthesis, pantothenate => CoA (M00120)
* Heme biosynthesis, plants and bacteria, glutamate => heme (M00121)
* Biotin biosynthesis, pimeloyl-ACP/CoA => biotin (M00123)
* Cytochrome bc1 complex respiratory unit (M00151)
* UDP-Glc biosynthesis, Glc => UDP-Glc (M00549)
* Glycine cleavage system (M00621)
* Isoleucine biosynthesis, threonine => 2-oxobutanoate => isoleucine (M00570)
* Pimeloyl-ACP biosynthesis, BioC-BioH pathway, malonyl-ACP => pimeloyl-ACP (M00572)
* F-type ATPase, prokaryotes and chloroplasts (M00157)
* Leucine biosynthesis, 2-oxoisovalerate => 2-oxoisocaproate (M00432)
* Fatty acid biosynthesis, initiation (M00082)
* Fatty acid biosynthesis, elongation (M00083)
* CAM (Crassulacean acid metabolism), dark (M00168)
* Pyruvate oxidation, pyruvate => acetyl-CoA (M00307)
* Phosphatidylcholine (PC) biosynthesis, PE => PC (M00091)
* Phosphatidylethanolamine (PE) biosynthesis, PA => PS => PE (M00093)
* Reductive pentose phosphate cycle (Calvin cycle) (M00165)
* Arginine biosynthesis, ornithine => arginine (M00844)
* Siroheme biosynthesis, glutamyl-tRNA => siroheme (M00846)
* dTDP-L-Rha biosynthesis, Glc-1P => dTDP-L-Rha (M00793)
* Glycogen biosynthesis, glucose-1P => glycogen/starch (M00854)
* Lipoic acid biosynthesis, plants and bacteria, octanoyl-ACP => dihydrolipoyl-E2/H (M00881)
* Molybdenum cofactor biosynthesis, GTP => molybdenum cofactor (M00880)
* Pyrimidine deoxyribonucleotide biosynthesis, UDP => dTTP (M00938)
* UDP-GlcNAc biosynthesis, prokaryotes, Fru-6P => UDP-GlcNAc (M00909)
* UDP-MurNAc biosynthesis, Fru-6P => UDP-MurNAc (M00995)
* GDP-L-Fuc biosynthesis, GDP-Man => GDP-L-Fuc (M01016)
* UDP-GalNAcA biosynthesis, UDP-GlcNAc => UDP-GalNAcA (M01036)
* PreQ1 biosynthesis, GTP => 7-Aminomethyl-7-deazaguanine (M00988)
* UDP-MurNAc biosynthesis, anhMurNAc => UDP-MurNAc (M00996)
* GDP-Man biosynthesis, Fru-6P => GDP-Man (M01000)

## Related pathways
* Glycolysis / Gluconeogenesis; Citrate cycle (TCA cycle); Pentose phosphate pathway; Pentose and glucuronate interconversions; Fructose and mannose metabolism; Galactose metabolism; Fatty acid biosynthesis; Fatty acid degradation; Mycolic acid biosynthesis; Ubiquinone and other terpenoid-quinone biosynthesis; Oxidative phosphorylation; Arginine biosynthesis; Purine metabolism; Pyrimidine metabolism; Alanine, aspartate and glutamate metabolism; Glycine, serine and threonine metabolism; Monobactam biosynthesis; Cysteine and methionine metabolism; Valine, leucine and isoleucine degradation; Valine, leucine and isoleucine biosynthesis; Lysine biosynthesis; Lysine degradation; Arginine and proline metabolism; Carbapenem biosynthesis; Histidine metabolism; Tyrosine metabolism; Phenylalanine metabolism; Chlorocyclohexane and chlorobenzene degradation; Benzoate degradation; Fluorobenzoate degradation; Tryptophan metabolism; Phenylalanine, tyrosine and tryptophan biosynthesis; Novobiocin biosynthesis; beta-Alanine metabolism; Taurine and hypotaurine metabolism; Selenocompound metabolism; D-Amino acid metabolism; Glutathione metabolism; Starch and sucrose metabolism; Amino sugar and nucleotide sugar metabolism; Streptomycin biosynthesis; Polyketide sugar unit biosynthesis; Acarbose and validamycin biosynthesis; Lipopolysaccharide biosynthesis; O-Antigen nucleotide sugar biosynthesis; Exopolysaccharide biosynthesis; Peptidoglycan biosynthesis; Teichoic acid biosynthesis; Glycerolipid metabolism; Inositol phosphate metabolism; Glycerophospholipid metabolism; alpha-Linolenic acid metabolism; Pyruvate metabolism; Toluene degradation; Chloroalkane and chloroalkene degradation; Naphthalene degradation; Aminobenzoate degradation; Glyoxylate and dicarboxylate metabolism; Nitrotoluene degradation; Propanoate metabolism; Butanoate metabolism; C5-Branched dibasic acid metabolism; One carbon pool by folate; Methane metabolism; Carbon fixation by Calvin cycle; Other carbon fixation pathways; Thiamine metabolism; Riboflavin metabolism; Vitamin B6 metabolism; Nicotinate and nicotinamide metabolism; Pantothenate and CoA biosynthesis; Biotin metabolism; Lipoic acid metabolism; Folate biosynthesis; Porphyrin metabolism; Terpenoid backbone biosynthesis; Carotenoid biosynthesis; Pinene, camphor and geraniol degradation; Nitrogen metabolism; Sulfur metabolism; Biosynthesis of various plant secondary metabolites; Biosynthesis of unsaturated fatty acids
